Folate biosynthesis in Xylella fastidiosa (strain Temecula1 / ATCC 700964)
Subsystem of Path2Models BMID000000141056, a genome-scale metabolic model of Xylella fastidiosa (strain Temecula1 / ATCC 700964). It holds 25 reactions and 20 genes.
The model assigns no subsystems; reactions are grouped by the KEGG pathway of their KEGG reaction, so a group may be only a fragment of its pathway. Arrows are two-way because the pipeline did not curate directions.

- H(+) + NADH(2-) + folate ⇌ dihydrofolate(2-) + NAD(+) in the intracellular. dihydrofolate:NAD+ oxidoreductase (EC 1.5.1.3), encoded by PD1363. KEGG R02235.
- H(+) + NADH(2-) + dihydrofolate(2-) ⇌ (6S)-5,6,7,8-tetrahydrofolate + NAD(+) in the intracellular. 5,6,7,8-tetrahydrofolate:NAD+ oxidoreductase (EC 1.5.1.3), encoded by PD1363. KEGG R00936.
- 2 H(+) + 2 NADH(2-) + folate ⇌ (6S)-5,6,7,8-tetrahydrofolate + 2 NAD(+) in the intracellular. 5,6,7,8-tetrahydrofolate:NAD+ oxidoreductase (EC 1.5.1.3), encoded by PD1363. KEGG R00937.
- H(+) + dihydrofolate(2-) + NADPH ⇌ NADP(+) + (6S)-5,6,7,8-tetrahydrofolate in the intracellular. 5,6,7,8-tetrahydrofolate:NADP+ oxidoreductase (EC 1.5.1.3), encoded by PD1363 or MetaCyc_GIX4_1363_MONOMER. KEGG R00939.
- H(+) + NADPH + folate ⇌ dihydrofolate(2-) + NADP(+) in the intracellular. dihydrofolate:NADP+ oxidoreductase (EC 1.5.1.3), encoded by PD1363. KEGG R02236.
- H(+) + dihydrofolate(2-) + ADP + phosphate ⇌ ATP + L-glutamate + 7,8-dihydropteroate in the intracellular. 7,8-dihydropteroate:L-glutamate ligase (ADP-forming) (EC 6.3.2.12, 6.3.2.17), encoded by PD0854 or MetaCyc_GIX4_854_MONOMER. KEGG R02237.
- 2-Amino-4-hydroxy-6-hydroxymethyl-7,8-dihydropteridine diphosphate + 4-aminobenzoate ⇌ diphosphate(3-) + 7,8-dihydropteroate in the intracellular. 2-amino-4-hydroxy-6-hydroxymethyl-7,8-dihydropteridine-diphosphate:4-aminobenzoate 2-amino-4-hydroxydihydropteridine-6-methenyltransferase (EC 2.5.1.15), encoded by PD0068 or MetaCyc_GIX4_68_MONOMER. KEGG R03067.
- H2O + 7,8-dihydropteroate ⇌ 4-aminobenzoate + 2-amino-6-(hydroxymethyl)-7,8-dihydropteridin-4-ol in the intracellular. 2-amino-4-hydroxy-6-hydroxymethyl-7,8-dihydropteridine:4-aminobenzoate 2-amino-4-hydroxydihydropteridine-6-methenyltransferase (EC 2.5.1.15), encoded by PD0068. KEGG R03066.
- H(+) + 2-Amino-4-hydroxy-6-hydroxymethyl-7,8-dihydropteridine diphosphate + AMP ⇌ ATP + 2-amino-6-(hydroxymethyl)-7,8-dihydropteridin-4-ol in the intracellular. ATP:2-amino-4-hydroxy-6-hydroxymethyl-7,8-dihydropteridine 6'-pyrophosphotransferase (EC 2.7.6.3), encoded by PD0186 or PD0676 or MetaCyc_GIX4_186_MONOMER or MetaCyc_GIX4_676_MONOMER. KEGG R03503.
- 7,8-dihydroneopterin ⇌ glycolaldehyde + 2-amino-6-(hydroxymethyl)-7,8-dihydropteridin-4-ol in the intracellular. 2-amino-4-hydroxy-6-(D-erythro-1,2,3-trihydroxypropyl)-7,8-dihydropteridine glycolaldehyde-lyase (EC 4.1.2.25), encoded by PD1642 or MetaCyc_GIX4_1642_MONOMER. KEGG R03504.
- H2O + 7,8-dihydroneopterin 3'-triphosphate(4-) ⇌ H(+) + diphosphate(3-) + 7,8-dihydroneopterin 3'-phosphate(2-) in the intracellular. R04638 (EC 3.6.1.-, 3.6.1.n4), no gene assigned. KEGG R04638.
- phosphate + 7,8-dihydroneopterin ⇌ 7,8-dihydroneopterin 3'-phosphate(2-) + H2O in the intracellular. R04621 (EC 3.6.1.-), no gene assigned. KEGG R04621.
- Tetrahydrofolyl-[Glu](n) + ATP + L-glutamate ⇌ Tetrahydrofolyl-[Glu](n) + ADP + phosphate in the intracellular. Tetrahydrofolyl-[Glu](n):L-glutamate gamma-ligase (ADP-forming) (EC 6.3.2.17), encoded by PD0854. KEGG R04241.
- ATP + (6S)-5,6,7,8-tetrahydrofolate + L-glutamate ⇌ a tetrahydrofolate-glutamate + ADP + phosphate in the intracellular. Tetrahydrofolate:L-glutamate gamma-ligase (ADP-forming) (EC 6.3.2.17), encoded by PD0854. KEGG R00942.
- 2 H(+) + 2 NADPH + folate ⇌ 2 NADP(+) + (6S)-5,6,7,8-tetrahydrofolate in the intracellular. 5,6,7,8-tetrahydrofolate:NADP+ oxidoreductase (EC 1.5.1.3), encoded by PD1363. KEGG R00940.
- 3 H(+) + 7-cyano-7-deazaguanine + 2 NADPH ⇌ 7-ammoniomethyl-7-deazaguanine + 2 NADP(+) in the intracellular. 7-aminomethyl-7-carbaguanine:NADP+ oxidoreductase (EC 1.7.1.13), encoded by PD1401 or MetaCyc_GIX4_1401_MONOMER. KEGG R07605.
- H(+) + H2O + GTP ⇌ Formamidopyrimidine nucleoside triphosphate in the intracellular. GTP 8,9-hydrolase (EC 3.5.4.16), encoded by PD0823. KEGG R00428.
- H2O + Formamidopyrimidine nucleoside triphosphate ⇌ 2 H(+) + formate + triaminopyrimidine triphosphate in the intracellular. formamidopyrimidine nucleoside triphosphate amidohydrolase (EC 3.5.4.16), encoded by PD0823. KEGG R05046.
- H(+) + triaminopyrimidine triphosphate ⇌ 2,5-Diamino-6-(5'-triphosphoryl-3',4'-trihydroxy-2'-oxopentyl)- amino-4-oxopyrimidine in the intracellular. 2,5-Diaminopyrimidine nucleoside triphosphate mutase (EC 3.5.4.16), encoded by PD0823. KEGG R05048.
- H(+) + H2O + 7,8-dihydroneopterin 3'-triphosphate(4-) ⇌ 2,5-Diamino-6-(5'-triphosphoryl-3',4'-trihydroxy-2'-oxopentyl)- amino-4-oxopyrimidine in the intracellular. 2-Amino-4-hydroxy-6-(erythro-1,2,3-trihydroxypropyl) dihydropteridine triphosphate hydrolase (EC 3.5.4.16), encoded by PD0823. KEGG R04639.
- H(+) + H2O + 7-cyano-7-deazaguanine + ADP + phosphate ⇌ NH4(+) + ATP + 7-carboxy-7-deazaguanine in the intracellular. 7-carboxy-7-carbaguanine:ammonia ligase (ADP-forming) (EC 6.3.4.20), encoded by PD0945. KEGG R09978.
- H(+) + 6-carboxy-5,6,7,8-tetrahydropterin ⇌ NH4(+) + 7-carboxy-7-deazaguanine in the intracellular. 6-carboxy-5,6,7,8-tetrahydropterin ammonia-lyase (EC 4.3.99.3), encoded by PD0897. KEGG R10002.
- 3 H2O + 7,8-dihydroneopterin 3'-triphosphate(4-) ⇌ 2 H(+) + 3 phosphate + 7,8-dihydroneopterin in the intracellular. 2-Amino-4-hydroxy-6-(erythro-1,2,3-trihydroxypropyl) dihydropteridine triphosphate phosphohydrolase (alkaline optimum) (EC 3.1.3.1), encoded by PD1515. KEGG R04620.
- H(+) + triphosphate(4-) + 6-pyruvoyl-5,6,7,8-tetrahydropterin ⇌ H(+) + 7,8-dihydroneopterin 3'-triphosphate(4-) in the intracellular. 2-amino-4-hydroxy-6-(erythro-1,2,3-trihydroxypropyl) dihydropteridine triphosphate lyase (EC 4.2.3.12), encoded by PD0158 or MetaCyc_GIX4_158_MONOMER. KEGG R04286.
- H(+) + H2O + 7,8-dihydroneopterin 3'-triphosphate(4-) ⇌ 2 H(+) + 6-carboxy-5,6,7,8-tetrahydropterin + triphosphate(4-) + acetaldehyde in the intracellular. 7,8-dihydroneopterin 3'-triphosphate acetaldehyde-lyase (6-carboxy-5,6,7,8-tetrahydropterin and triphosphate-forming) (EC 4.1.2.50), encoded by PD0158. KEGG R09959.

Genes: PD1363, MetaCyc_GIX4_1363_MONOMER, PD0854, MetaCyc_GIX4_854_MONOMER, PD0068, MetaCyc_GIX4_68_MONOMER, PD0186, PD0676, MetaCyc_GIX4_186_MONOMER, MetaCyc_GIX4_676_MONOMER, PD1642, MetaCyc_GIX4_1642_MONOMER, PD0823, PD1515, PD0158, MetaCyc_GIX4_158_MONOMER, PD0897, PD0945, PD1401, MetaCyc_GIX4_1401_MONOMER